Methane metabolism in Carnobacterium maltaromaticum
Subsystem of Carnobacterium_maltaromaticum_A41_bc85_testmultiplegenomes (TheMEMOLab/SalmonMicrobialGenomeAtlas_SMGA), a genome-scale metabolic model of Carnobacterium maltaromaticum. It holds 7 reactions and 9 genes.
The model file names no subsystems; reactions are grouped by the subsystem or pathway that their identifiers have in BiGG, VMH, KEGG or MetaCyc, so a group may be only a fragment of its pathway.

reaction | equation | compartment | EC | gene rule | PMID
R_rxn06299: Hydrogen Coenzyme F420 oxidoreductase | Hydrogen + coF240 ⇌ coF240h | cytosol | 1.12.98.1 | Carnobacterium_maltaromaticum_A41_bc85__testmultiplegenomes.RAST.CDS.456 or Carnobacterium_maltaromaticum_A41_bc85__testmultiplegenomes.RAST.CDS.458 or Carnobacterium_maltaromaticum_A41_bc85__testmultiplegenomes.RAST.CDS.457 | -
R_rxn00377: S Formylglutathione hydrolase | H2O + S-Formylglutathione ⇌ H+ + Reduced glutathione + Formate | cytosol | 3.1.2.12 | Carnobacterium_maltaromaticum_A41_bc85__testmultiplegenomes.RAST.CDS.462 | -
R_rxn04791: S hydroxymethylglutathione synthase | Reduced glutathione + Formaldehyde ⇌ Hydroxymethylglutathione | cytosol | 4.4.1.22 | unknown gene | -
R_rxn04792: S hydroxymethylglutathione dehydrogenase | NAD+ + Hydroxymethylglutathione ⇌ H+ + NADH + S-Formylglutathione | cytosol | 1.-.-.-, 1.1.1.284 | Carnobacterium_maltaromaticum_A41_bc85__testmultiplegenomes.RAST.CDS.461 or Carnobacterium_maltaromaticum_A41_bc85__testmultiplegenomes.RAST.CDS.460 | -
R_rxn00545: ATP D fructose 6 phosphate 1 phosphotransferase | ATP + D-Fructose 6-phosphate → ADP + H+ + D-Fructose 1,6-bisphosphate | cytosol | 2.7.1.11 | Carnobacterium_maltaromaticum_A41_bc85__testmultiplegenomes.RAST.CDS.1796 | -
R_rxn00549: D Fructose 1 6 bisphosphate 1 phosphohydrolase | H2O + D-Fructose 1,6-bisphosphate → Phosphate + D-Fructose 6-phosphate | cytosol | 3.1.3.11 | Carnobacterium_maltaromaticum_A41_bc85__testmultiplegenomes.RAST.CDS.1078 | -
R_rxn00786: D fructose 1 6 bisphosphate D glyceraldehyde 3 phosphate lyase glycerone phosphate forming | D-Fructose 1,6-bisphosphate ⇌ Dihydroxyacetone phosphate + Glyceraldehyde 3-phosphate | cytosol | 4.1.2.13 | Carnobacterium_maltaromaticum_A41_bc85__testmultiplegenomes.RAST.CDS.216 | -